Glyoxylate and dicarboxylate metabolism in Salmonella paratyphi B (strain ATCC BAA-1250 / SPB7)
Subsystem of Path2Models BMID000000142156, a genome-scale metabolic model of Salmonella paratyphi B (strain ATCC BAA-1250 / SPB7). It holds 35 reactions and 64 genes.
The model assigns no subsystems; reactions are grouped by the KEGG pathway of their KEGG reaction, so a group may be only a fragment of its pathway. Arrows are two-way because the pipeline did not curate directions.

1. isocitrate hydro-lyase (cis-aconitate-forming) (MNXR30609_i), EC 4.2.1.3
   H2O + cis-aconitate(3-) <-> isocitrate(3-)  (intracellular)
   Genes: SPAB_00197 or SPAB_01539

2. isocitrate glyoxylate-lyase (succinate-forming) (MNXR31733_i), EC 4.1.3.1
   isocitrate(3-) <-> succinate(2-) + glyoxylate  (intracellular)
   Genes: SPAB_05177

3. acetyl-CoA:glyoxylate C-acetyltransferase (thioester-hydrolysing, carboxymethyl-forming) (MNXR3388_i), EC 2.3.3.9, 4.1.3.2
   H2O + acetyl-CoA(4-) + glyoxylate <-> H(+) + CoA + (S)-malate  (intracellular)
   Genes: SPAB_05176 or MetaCyc_GH9O_5165_MONOMER

4. (S)-malate:NAD+ oxidoreductase (MNXR3464_i), EC 1.1.1.299, 1.1.1.37, 1.1.1.38
   H(+) + NADH(2-) + oxaloacetate <-> NAD(+) + (S)-malate  (intracellular)
   Genes: SPAB_04185

5. (S)-Malate:CoA ligase (ADP-forming) (MNXR9750_i), EC 6.2.1.9
   CoA + ATP + (S)-malate <-> (S)-malyl-CoA + ADP + phosphate  (intracellular)
   Genes: MetaCyc_GH9O_2790_MONOMER

6. (3S)-3-carboxy-3-hydroxypropanoyl-CoA glyoxylate-lyase (acetyl-CoA-forming) (MNXR7109_i), EC 4.1.3.24
   acetyl-CoA(4-) + glyoxylate <-> (S)-malyl-CoA  (intracellular)

7. D-Glycerate:NAD+ 2-oxidoreductase (MNXR2769_i), EC 1.1.1.26, 1.1.1.29, 1.1.1.79, 1.1.1.81
   H(+) + NADH(2-) + 3-hydroxypyruvate <-> D-glycerate + NAD(+)  (intracellular)
   Genes: SPAB_02402

8. ATP:(R)-glycerate 3-phosphotransferase (MNXR2756_i), EC 2.7.1.31
   H(+) + 3-phospho-D-glycerate + ADP <-> D-glycerate + ATP  (intracellular)
   Genes: SPAB_00457 or SPAB_03039 or SPAB_03680 or SPAB_04053 or MetaCyc_GH9O_3032_MONOMER

9. D-Glycerate:NADP+ 2-oxidoreductase (MNXR3016_i), EC 1.1.1.79, 1.1.1.81, 1.1.1.92
   H(+) + 3-hydroxypyruvate + NADPH <-> D-glycerate + NADP(+)  (intracellular)
   Genes: SPAB_02402

10. (R)-Glycerate:NAD+ oxidoreductase (MNXR5147_i), EC 1.1.1.-, 1.1.1.60
   H(+) + NADH(2-) + 2-hydroxy-3-oxopropanoate <-> D-glycerate + NAD(+)  (intracellular)
   Genes: SPAB_03044 or SPAB_04054 or MetaCyc_GH9O_4044_MONOMER

11. (R)-Glycerate:NADP+ oxidoreductase (MNXR6034_i), EC 1.1.1.60
   H(+) + 2-hydroxy-3-oxopropanoate + NADPH <-> D-glycerate + NADP(+)  (intracellular)
   Genes: SPAB_03044 or SPAB_04054 or MetaCyc_GH9O_4044_MONOMER

12. glycolate:NADP+ oxidoreductase (MNXR2760_i), EC 1.1.1.26, 1.1.1.79
   H(+) + NADPH + glyoxylate <-> glycolate + NADP(+)  (intracellular)
   Genes: SPAB_02402

13. 2-Phosphoglycolate phosphohydrolase (MNXR4193_i), EC 3.1.3.18
   H2O + 2-phosphonatoglycolate(3-) <-> glycolate + phosphate  (intracellular)
   Genes: SPAB_03413 or SPAB_04333 or MetaCyc_GH9O_4322_MONOMER

14. Glycolate:oxygen 2-oxidoreductase (MNXR2764_i), EC 1.1.3.-, 1.1.3.15
   hydrogen peroxide + glyoxylate <-> glycolate + dioxygen  (intracellular)
   Genes: SPAB_02402

15. Glycolate:NAD+ oxidoreductase (MNXR2759_i), EC 1.1.1.26, 1.1.1.29, 1.1.1.79
   H(+) + NADH(2-) + glyoxylate <-> glycolate + NAD(+)  (intracellular)
   Genes: SPAB_02402

16. glycolate:acceptor 2-oxidoreductase (MNXR56637_i), EC 1.1.99.14
   AH2 + glyoxylate <-> glycolate + an oxidized electron acceptor  (intracellular)
   Genes: SPAB_02402 or MetaCyc_GH9O_696_MONOMER

17. Formate:NAD+ oxidoreductase (MNXR2200_i), EC 1.2.1.2
   formate + NAD(+) <-> NADH(2-) + CO(2)  (intracellular)
   Genes: SPAB_01729 or SPAB_01730 or SPAB_04997 or SPAB_04998 or MetaCyc_GH9O_3533_MONOMER

18. glyoxylate carboxy-lyase (dimerizing; tartronate-semialdehyde-forming) (MNXR2736_i), EC 4.1.1.47
   H(+) + 2 glyoxylate <-> CO(2) + 2-hydroxy-3-oxopropanoate  (intracellular)
   Genes: SPAB_03046 or MetaCyc_GH9O_3039_MONOMER

19. hydroxypyruvate aldose-ketose-isomerase (MNXR3014_i), EC 5.3.1.22
   3-hydroxypyruvate <-> 2-hydroxy-3-oxopropanoate  (intracellular)
   Genes: SPAB_03045 or SPAB_03627 or MetaCyc_GH9O_3038_MONOMER

20. glycine synthase (MNXR2758_i), EC 1.4.4.2, 1.8.1.4, 2.1.2.10
   glycine + (6S)-5,6,7,8-tetrahydrofolate + NAD(+) <-> NADH(2-) + CO(2) + NH4(+) + (6R)-5,10-methylenetetrahydrofolate  (intracellular)
   Genes: SPAB_03803 or SPAB_03805 or MetaCyc_GH9O_3794_MONOMER

21. 5,10-Methylenetetrahydrofolate:glycine hydroxymethyltransferase (MNXR2619_i), EC 2.1.2.1
   (6R)-5,10-methylenetetrahydrofolate + H2O + glycine <-> L-serine + (6S)-5,6,7,8-tetrahydrofolate  (intracellular)
   Genes: SPAB_00375 or SPAB_03805 or MetaCyc_GH9O_373_MONOMER or MetaCyc_GH9O_2587_MONOMER

22. L-Serine:glyoxylate aminotransferase (MNXR5465_i), EC 2.6.1.45
   L-serine + glyoxylate <-> glycine + 3-hydroxypyruvate  (intracellular)
   Genes: SPAB_00375

23. 10-Formyltetrahydrofolate amidohydrolase (MNXR2317_i), EC 3.5.1.10
   H2O + 10-formyltetrahydrofolate(2-) <-> H(+) + formate + (6S)-5,6,7,8-tetrahydrofolate  (intracellular)
   Genes: SPAB_01485 or MetaCyc_GH9O_1482_MONOMER

24. N-Formyl-L-glutamate amidohydrolase (MNXR31971_i), EC 3.5.1.68
   formate + L-glutamate <-> N-formyl-L-glutamate(2-) + H2O  (intracellular)

25. 1,2-Ethanediol:NAD+ oxidoreductase (MNXR14888_i), EC 1.1.1.77
   H(+) + NADH(2-) + glycolaldehyde <-> ethylene glycol + NAD(+)  (intracellular)
   Genes: SPAB_03699

26. L-Glutamate:ammonia ligase (ADP-forming) (MNXR32767_i), EC 6.3.1.2
   H(+) + L-glutamine zwitterion + ADP + phosphate <-> NH4(+) + ATP + L-glutamate  (intracellular)
   Genes: SPAB_04970 or SPAB_01779 or MetaCyc_GH9O_4960_MONOMER

27. L-glutamate:ferredoxin oxidoreductase (transaminating) (MNXR35431_i), EC 1.4.7.1
   2 H(+) + 2 reduced ferredoxin + 2-oxoglutarate + L-glutamine zwitterion <-> 2 oxidized ferredoxin + 2 L-glutamate  (intracellular)
   Genes: MetaCyc_GH9O_4143_MONOMER or MetaCyc_GH9O_4144_MONOMER

28. hydrogen-peroxide:hydrogen-peroxide oxidoreductase (MNXR1045_i), EC 1.11.1.21, 1.11.1.6
   2 H2O + dioxygen <-> 2 hydrogen peroxide  (intracellular)
   Genes: SPAB_02022 or MetaCyc_GH9O_2019_MONOMER

29. D-Ribulose 1,5-bisphosphate oxygenase (MNXR13127_i), EC 4.1.1.-, 4.1.1.39
   2 H(+) + 3-phospho-D-glycerate + 2-phosphonatoglycolate(3-) <-> D-ribulose 1,5-bisphosphate(4-) + dioxygen  (intracellular)
   Genes: SPAB_04923

30. 4-hydroxy-2-oxoglutarate glyoxylate-lyase (pyruvate-forming) (MNXR1487_i), EC 4.1.1.3, 4.1.2.14, 4.1.3.16
   pyruvate + glyoxylate <-> 4-hydroxy-2-oxoglutarate(2-)  (intracellular)
   Genes: SPAB_01285

31. citrate hydro-lyase (cis-aconitate-forming) (MNXR443_i), EC 4.2.1.3, 4.2.1.4
   H2O + cis-aconitate(3-) <-> citrate  (intracellular)
   Genes: SPAB_00197 or SPAB_01539 or MetaCyc_GH9O_196_MONOMER or MetaCyc_GH9O_1536_MONOMER

32. acetyl-CoA:oxaloacetate C-acetyltransferase (thioester-hydrolysing) (MNXR1298_i), EC 2.3.3.1, 2.3.3.3, 4.1.3.7
   H2O + acetyl-CoA(4-) + oxaloacetate <-> H(+) + CoA + citrate  (intracellular)
   Genes: SPAB_02803 or SPAB_00071 or SPAB_00072 or SPAB_00073 or SPAB_02937 or SPAB_02938 or SPAB_02939 or SPAB_03890 or MetaCyc_GH9O_2799_MONOMER

33. Acetyl-CoA:acetyl-CoA C-acetyltransferase (MNXR341_i), EC 2.3.1.16, 2.3.1.9
   CoA + acetoacetyl-CoA(4-) <-> 2 acetyl-CoA(4-)  (intracellular)
   Genes: SPAB_03759

34. (R,R)-tartrate hydro-lyase (oxaloacetate-forming) (MNXR4981_i), EC 4.2.1.32, 4.2.1.81
   H2O + oxaloacetate <-> L-tartrate  (intracellular)
   Genes: SPAB_04180 or SPAB_04181 or MetaCyc_GH9O_4170_MONOMER or MetaCyc_GH9O_4171_MONOMER

35. (3R)-3-Hydroxybutanoyl-CoA hydro-lyase (MNXR154_i), EC 1.1.1.36, 4.2.1.55
   H2O + crotonoyl-CoA(4-) <-> (R)-3-hydroxybutanoyl-CoA(4-)  (intracellular)